Generated by homology with MetaCyc database (JunGeng/Microbiota-D3): guanosine ribonucleotides de novo biosynthesis
Organism: an organism or community that the file does not name
4 reactions and 4 genes.

1. IMP dehydrogenase;inosine-5'-monophosphate dehydrogenase;inosine 5'-monophosphate dehydrogenase (IMP-DEHYDROG-RXN), EC 1.1.1.205
   IMP + NAD+ + H2O <-> NADH + H+ + XMP  (system)
   Genes: WP_024853030.1

2. GMP synthase;xanthosine-5'-phosphate:L-glutamine amido-ligase (AMP-forming) (GMP-SYN-GLUT-RXN), EC 6.3.5.2
   ATP + L-glutamine + H2O + XMP -> AMP + L-glutamate + GMP + diphosphate + 2 H+  (system)
   Genes: WP_024853997.1

3. GMP kinase;guanylate kinase (GUANYL-KIN-RXN), EC 2.7.4.8
   ATP + GMP <-> ADP + GDP  (system)
   Genes: WP_024852409.1

4. GDP kinase (GDPKIN-RXN), EC 2.7.4.6
   ATP + GDP -> ADP + GTP  (system)
   Genes: WP_022037026.1

Genes: WP_024853030.1, WP_024852409.1, WP_024853997.1, WP_022037026.1